# Metabolic pathways - Achromobacter xylosoxidans NBRC 15126 = ATCC 27061 (part 5 of 5)
KEGG pathway axn01100
Organism: Achromobacter xylosoxidans NBRC 15126 = ATCC 27061 (Prokaryotes > Bacteria > Betaproteobacteria > Achromobacter)
Genes are placed on KEGG's reference pathway by orthology. The organism may not use every step.
Only part of this genome's gene assignments is listed here.

## Further reactions
  4-Amino-5-aminomethyl-2-methylpyrimidine <=> 4-Amino-5-hydroxymethyl-2-methylpyrimidine. 4-Amino-5-aminomethyl-2-methylpyrimidine + H2O <=> 4-Amino-5-hydroxymethyl-2-methylpyrimidine + Ammonia (R09993, EC 3.5.99.2). Catalysed by thiaminase (transcriptional activator TenA): AX27061_5826.
  Thymidine <=> dTMP. dTMP + H2O <=> Thymidine + Orthophosphate (R01569, EC 3.1.3.5). Catalysed by 5'-nucleotidase: AX27061_5590.
  3-Hydroxypimeloyl-CoA <=> 3-Oxopimeloyl-CoA. 3-Hydroxypimeloyl-CoA + NAD+ <=> 3-Oxopimeloyl-CoA + NADH + H+ (R05305, EC 1.1.1.35). Catalysed by 3-hydroxyacyl-CoA dehydrogenase / enoyl-CoA hydratase / 3-hydroxybutyryl-CoA epimerase: AX27061_4355; 3-hydroxyacyl-CoA dehydrogenase: AX27061_3310.
  Urea-1-carboxylate <=> CO2. Urea-1-carboxylate + H2O <=> 2 CO2 + 2 Ammonia (R00005, EC 3.5.1.54). Catalysed by allophanate hydrolase: AX27061_5022.
  HCO3- <=> CO2. HCO3- + H+ <=> CO2 + H2O (R10092, EC 4.2.1.1). Catalysed by carbonic anhydrase: AX27061_3076.
  alpha-Maltose 1-phosphate <=> Amylose. alpha-Maltose 1-phosphate + Amylose(n) <=> Orthophosphate + Amylose(n+2) (R09994, EC 2.4.99.16). Catalysed by starch synthase (maltosyl-transferring): AX27061_4214.
  Starch <=> Dextrin. Starch <=> Dextrin + Maltose (R02112, EC 3.2.1.1). Catalysed by maltose alpha-D-glucosyltransferase / alpha-amylase: AX27061_4215.
  Maltodextrin <=> Maltose. Maltodextrin + H2O <=> Maltose (R11262, EC 3.2.1.1). Catalysed by maltose alpha-D-glucosyltransferase / alpha-amylase: AX27061_4215.
  Maltose <=> alpha,alpha-Trehalose (R01557, EC 5.4.99.16). Catalysed by maltose alpha-D-glucosyltransferase / alpha-amylase: AX27061_4215.
  Maltose <=> D-Glucose. Amylose + n D-Glucose <=> n Maltose (R05196, EC 2.4.1.25). Catalysed by 4-alpha-glucanotransferase: AX27061_4219.
  4a-Hydroxytetrahydrobiopterin <=> Dihydrobiopterin. 4a-Hydroxytetrahydrobiopterin <=> Dihydrobiopterin + H2O (R04734, EC 4.2.1.96). Catalysed by 4a-hydroxytetrahydrobiopterin dehydratase: AX27061_0873.
  Reduced FMN <=> Prenylated FMNH2. Dimethylallyl phosphate + Reduced FMN <=> Prenylated FMNH2 + Orthophosphate (R11225, EC 2.5.1.129). Catalysed by flavin prenyltransferase: AX27061_5656.
  2-Hydroxyhepta-2,4-dienedioate <=> 2,4-Dihydroxyhept-2-enedioate. 2-Hydroxyhepta-2,4-dienedioate + H2O <=> 2,4-Dihydroxyhept-2-enedioate (R06897, EC 4.2.1.-). Catalysed by 2-oxo-hept-3-ene-1,7-dioate hydratase: AX27061_3935.
  2-Oxohept-3-enedioate <=> 2,4-Dihydroxyhept-2-enedioate. 2-Oxohept-3-enedioate + H2O <=> 2,4-Dihydroxyhept-2-enedioate (R04132, EC 4.2.1.-). Catalysed by 2-oxo-hept-3-ene-1,7-dioate hydratase: AX27061_3935.
  Methylamine <=> Formaldehyde. Methylamine + H2O + 2 Amicyanin <=> Formaldehyde + Ammonia + 2 Reduced amicyanin + 2 H+ (R00606, EC 1.4.9.1). Catalysed by methylamine dehydrogenase light chain: AX27061_1940; methylamine dehydrogenase heavy chain: AX27061_1937.
  S-(Hydroxymethyl)glutathione <=> S-Formylglutathione. S-(Hydroxymethyl)glutathione + NAD+ <=> S-Formylglutathione + NADH + H+ (R06983, EC 1.1.1.284). Catalysed by S-(hydroxymethyl)glutathione dehydrogenase / alcohol dehydrogenase: AX27061_0288.
  S-Formylglutathione <=> Formate. S-Formylglutathione + H2O <=> Formate + Glutathione (R00527, EC 3.1.2.12). Catalysed by S-formylglutathione hydrolase: AX27061_0222.
  Trimethylamine <=> Trimethylamine N-oxide. Trimethylamine + 2 Ferricytochrome c + H2O <=> Trimethylamine N-oxide + 2 Ferrocytochrome c + 2 H+ (R02560, EC 1.7.2.3). Catalysed by trimethylamine-N-oxide reductase (cytochrome c): AX27061_2244.
  Molybdoenzyme molybdenum cofactor <=> Cytidylyl molybdenum cofactor. Molybdoenzyme molybdenum cofactor + CTP <=> Cytidylyl molybdenum cofactor + Diphosphate (R11582, EC 2.7.7.76). Catalysed by molybdenum cofactor cytidylyltransferase: AX27061_4170.
  5-Oxoproline <=> L-Glutamate. ATP + 5-Oxoproline + 2 H2O <=> ADP + Orthophosphate + L-Glutamate (R00251, EC 3.5.2.9). Catalysed by 5-oxoprolinase (ATP-hydrolysing): AX27061_2686; 5-oxoprolinase (ATP-hydrolysing) subunit A: AX27061_0213, AX27061_0488.
  Propanoate <=> Propanoyl-CoA. ATP + Propanoate + CoA <=> ADP + Orthophosphate + Propanoyl-CoA (R00920, EC 6.2.1.13). Catalysed by acetate---CoA ligase (ADP-forming): AX27061_0109.
  Propanoate <=> Propanoyl-CoA. ATP + Propanoate + CoA <=> AMP + Diphosphate + Propanoyl-CoA (R00925, EC 6.2.1.1). Catalysed by acetyl-CoA synthetase: AX27061_1493, AX27061_1523, AX27061_2202.
  Propanoate <=> Propanoyl phosphate. ATP + Propanoate <=> ADP + Propanoyl phosphate (R01353, EC 2.7.2.1). Catalysed by acetate kinase: AX27061_4917.
  4-Aminobutyraldehyde <=> 4-Aminobutanoate. 4-Aminobutyraldehyde + NADP+ + H2O <=> 4-Aminobutanoate + NADPH + H+ (R01986, EC 1.2.1.3). Catalysed by aldehyde dehydrogenase (NAD+): AX27061_2344.
  4-Aminobutyraldehyde <=> 4-Aminobutanoate. 4-Aminobutyraldehyde + NAD+ + H2O <=> 4-Aminobutanoate + NADH + H+ (R02549, EC 1.2.1.3). Catalysed by aldehyde dehydrogenase (NAD+): AX27061_2344.
  5-Hydroxy-N-formylkynurenine <=> 5-Hydroxykynurenine. 5-Hydroxy-N-formylkynurenine + H2O <=> 5-Hydroxykynurenine + Formate (R04911, EC 3.5.1.9). Catalysed by arylformamidase: AX27061_0463, AX27061_4148; arylformamidase: AX27061_1669.
  3,4-Dihydroxymandelaldehyde <=> 3,4-Dihydroxyphenylethyleneglycol. 3,4-Dihydroxyphenylethyleneglycol + NAD+ <=> 3,4-Dihydroxymandelaldehyde + NADH + H+ (R04880, EC 1.1.1.1). Catalysed by S-(hydroxymethyl)glutathione dehydrogenase / alcohol dehydrogenase: AX27061_0288.
  Creatinine <=> N-Methylhydantoin. Creatinine + H2O <=> N-Methylhydantoin + Ammonia (R02922, EC 3.5.4.21). Catalysed by cytosine/creatinine deaminase: AX27061_0047.
  N-Methylhydantoin <=> N-Carbamoylsarcosine. ATP + N-Methylhydantoin + 2 H2O <=> ADP + Orthophosphate + N-Carbamoylsarcosine (R03187, EC 3.5.2.14). Catalysed by N-methylhydantoinase B: AX27061_0036.
  L-Glutamate 5-semialdehyde <=> L-Glutamate. L-Glutamate 5-semialdehyde + NAD+ + H2O <=> L-Glutamate + NADH + H+ (R00245, EC 1.2.1.88). Catalysed by RHH-type transcriptional regulator, proline utilization regulon repressor / proline dehydrogenase / delta 1-pyrroline-5-carboxylate dehydrogenase: AX27061_3884.
  sn-Glycerol 3-phosphate <=> Glycerone phosphate. sn-Glycerol 3-phosphate + NAD+ <=> Glycerone phosphate + NADH + H+ (R00842, EC 1.1.1.94). Catalysed by glycerol-3-phosphate dehydrogenase (NAD(P)+): AX27061_5709.
  sn-Glycerol 3-phosphate <=> Glycerone phosphate. sn-Glycerol 3-phosphate + NADP+ <=> Glycerone phosphate + NADPH + H+ (R00844, EC 1.1.1.94). Catalysed by glycerol-3-phosphate dehydrogenase (NAD(P)+): AX27061_5709.
  sn-Glycerol 3-phosphate <=> Glycerol. ATP + Glycerol <=> ADP + sn-Glycerol 3-phosphate (R00847, EC 2.7.1.30). Catalysed by glycerol kinase: AX27061_0557, AX27061_3768.
  Acylglycerone phosphate <=> O-Alkylglycerone phosphate. Acylglycerone phosphate + Long-chain alcohol <=> O-Alkylglycerone phosphate + Long-chain acid anion (R04311, EC 2.5.1.26). Catalysed by alkyldihydroxyacetonephosphate synthase: AX27061_3766.
  1,2-Diacyl-sn-glycerol <=> Phosphatidate. ATP + 1,2-Diacyl-sn-glycerol <=> ADP + Phosphatidate (R02240, EC 2.7.1.107). Catalysed by diacylglycerol kinase (ATP): AX27061_5290.
  1-Aminocyclopropane-1-carboxylate <=> 2-Oxobutanoate. 1-Aminocyclopropane-1-carboxylate + H2O <=> 2-Oxobutanoate + Ammonia (R00997, EC 3.5.99.7). Catalysed by 1-aminocyclopropane-1-carboxylate deaminase: AX27061_1550.
  Pectate <=> 4-(4-Deoxy-alpha-D-gluc-4-enuronosyl)-D-galacturonate. Pectate <=> 4-(4-Deoxy-alpha-D-gluc-4-enuronosyl)-D-galacturonate + Pectate (R02361, EC 4.2.2.2). Catalysed by pectate lyase: AX27061_2747.
  D-Ornithine <=> 5-Amino-2-oxopentanoic acid. D-Ornithine + 2-Oxo acid <=> 5-Amino-2-oxopentanoic acid + D-Amino acid (R02459, EC 2.6.1.21). Catalysed by D-alanine transaminase: AX27061_5884.
  Glutathione <=> Cys-Gly. Glutathione + H2O <=> Cys-Gly + L-Glutamate (R00494, EC 3.4.19.13). Catalysed by gamma-glutamyltranspeptidase / glutathione hydrolase: AX27061_0789, AX27061_0935, AX27061_1366, AX27061_2386, AX27061_4538, AX27061_4890, AX27061_5362.
  Cys-Gly <=> Glycine + L-Cysteine. Cys-Gly + H2O <=> L-Cysteine + Glycine (R00899, EC 3.4.11.1, 3.4.11.2). Catalysed by leucyl aminopeptidase: AX27061_1480; aminopeptidase N: AX27061_1786.
  Glutathione <=> (5-L-Glutamyl)-L-amino acid. Glutathione + L-Amino acid <=> Cys-Gly + (5-L-Glutamyl)-L-amino acid (R01262, EC 2.3.2.2). Catalysed by gamma-glutamyltranspeptidase / glutathione hydrolase: AX27061_0789, AX27061_0935, AX27061_1366, AX27061_2386, AX27061_4538, AX27061_4890, AX27061_5362.
  Glutathione <=> R-S-Glutathione. RX + Glutathione <=> Halide + R-S-Glutathione (R03522, EC 2.5.1.18). Catalysed by glutathione S-transferase: AX27061_1803, AX27061_2171, AX27061_2771, AX27061_2921, AX27061_2929, AX27061_3246, AX27061_3299, AX27061_3386, AX27061_3978, AX27061_4128, AX27061_4140, AX27061_4694, AX27061_4908, AX27061_4913, AX27061_5503, AX27061_5961.
  R-S-Glutathione <=> R-S-Cysteinylglycine. R-S-Glutathione + H2O <=> R-S-Cysteinylglycine + L-Glutamate (R03916, EC 2.3.2.2). Catalysed by gamma-glutamyltranspeptidase / glutathione hydrolase: AX27061_0789, AX27061_0935, AX27061_1366, AX27061_2386, AX27061_4538, AX27061_4890, AX27061_5362.
  R-S-Cysteinylglycine <=> S-Substituted L-cysteine. R-S-Cysteinylglycine + H2O <=> S-Substituted L-cysteine + Glycine (R04951, EC 3.4.11.1, 3.4.11.2). Catalysed by leucyl aminopeptidase: AX27061_1480; aminopeptidase N: AX27061_1786.
  Glutathione disulfide <=> Glutathione. 2 Glutathione + NADP+ <=> Glutathione disulfide + NADPH + H+ (R00115, EC 1.8.1.7). Catalysed by glutathione reductase (NADPH): AX27061_2189.
  Glutathione <=> 5-Oxoproline + Cys-Gly. Glutathione <=> Cys-Gly + 5-Oxoproline (R11861, EC 4.3.2.7). Catalysed by glutathione-specific gamma-glutamylcyclotransferase: AX27061_0834, AX27061_0953.
  Glutathione disulfide <=> Glutathione. Hydrogen peroxide + 2 Glutathione <=> Glutathione disulfide + 2 H2O (R00274, EC 1.11.1.9). Catalysed by glutathione peroxidase: AX27061_2543.
  Glutathione disulfide <=> Glutathione. 2 Glutathione + ROOH <=> Glutathione disulfide + H2O + ROH (R12578, EC 1.11.1.27). Catalysed by glutathione-dependent peroxiredoxin: AX27061_2651; glutaredoxin/glutathione-dependent peroxiredoxin: AX27061_4977.
  Tetrathionate <=> Thiosulfate. Tetrathionate + 2 e- <=> 2 Thiosulfate (R10150). Catalysed by tetrathionate reductase subunit A: AX27061_2248; tetrathionate reductase subunit B: AX27061_2246; tetrathionate reductase subunit C: AX27061_2247.
  L-Fuculose 1-phosphate <=> Glycerone phosphate. L-Fuculose 1-phosphate <=> Glycerone phosphate + (S)-Lactaldehyde (R02262, EC 4.1.2.17). Catalysed by L-fuculose-phosphate aldolase: AX27061_2290, AX27061_4127.
  Peptide <=> L-Proline. Peptide + H2O <=> L-Proline + Peptide (R00135, EC 3.4.11.5). Catalysed by proline iminopeptidase: AX27061_5494.
  (R)-Malate <=> Pyruvate. (R)-Malate + NAD+ <=> Pyruvate + CO2 + NADH + H+ (R00215, EC 1.1.1.83). Catalysed by tartrate dehydrogenase/decarboxylase / D-malate dehydrogenase: AX27061_1926, AX27061_4599.
  4-Hydroxy-2-oxoglutarate <=> Glyoxylate. 4-Hydroxy-2-oxoglutarate <=> Pyruvate + Glyoxylate (R00470, EC 4.1.3.42). Catalysed by 2-dehydro-3-deoxyphosphogluconate aldolase / (4S)-4-hydroxy-2-oxoglutarate aldolase: AX27061_0973.
  L-Asparagine <=> L-Aspartate. L-Asparagine + H2O <=> L-Aspartate + Ammonia (R00485, EC 3.5.1.1). Catalysed by L-asparaginase: AX27061_6050; L-asparaginase / beta-aspartyl-peptidase: AX27061_1507.
  Formamide <=> Ammonia. Formamide + H2O <=> Formate + Ammonia (R00524, EC 3.5.1.49). Catalysed by formamidase: AX27061_3993.
  Nitrile <=> Ammonia. Nitrile + 2 H2O <=> Carboxylate + Ammonia (R00540, EC 3.5.5.1). Catalysed by nitrilase: AX27061_0461, AX27061_1293.
  L-Asparagine <=> L-Aspartate. ATP + L-Aspartate + L-Glutamine + H2O <=> AMP + Diphosphate + L-Asparagine + L-Glutamate (R00578, EC 6.3.5.4). Catalysed by asparagine synthase (glutamine-hydrolysing): AX27061_5366, AX27061_5906, AX27061_5923.
  ITP <=> IDP. ATP + IDP <=> ADP + ITP (R00722, EC 2.7.4.6). Catalysed by nucleoside-diphosphate kinase: AX27061_1981.
  Ethanol <=> Acetaldehyde. Ethanol + NAD+ <=> Acetaldehyde + NADH + H+ (R00754, EC 1.1.1.1). Catalysed by S-(hydroxymethyl)glutathione dehydrogenase / alcohol dehydrogenase: AX27061_0288.
  5-Methylcytosine <=> Thymine. 5-Methylcytosine + H2O <=> Thymine + Ammonia (R01411, EC 3.5.4.1). Catalysed by cytosine/creatinine deaminase: AX27061_0047.
  Deoxycytidine <=> dCMP. dCMP + H2O <=> Deoxycytidine + Orthophosphate (R01664, EC 3.1.3.5). Catalysed by 5'-nucleotidase: AX27061_5590.
  Imidazole-4-acetaldehyde <=> Imidazole-4-acetate. Imidazole-4-acetaldehyde + NAD+ + H2O <=> Imidazole-4-acetate + NADH + H+ (R04065, EC 1.2.1.3). Catalysed by aldehyde dehydrogenase (NAD+): AX27061_2344.
  Nicotinamide-beta-riboside <=> Nicotinamide D-ribonucleotide. Nicotinamide D-ribonucleotide + H2O <=> Nicotinamide-beta-riboside + Orthophosphate (R02323, EC 3.1.3.5). Catalysed by 5'-nucleotidase: AX27061_5590.
  2,4-Diketo-3-deoxy-L-fuconate <=> (S)-Lactate. 2,4-Diketo-3-deoxy-L-fuconate + H2O <=> (S)-Lactate + Pyruvate (R10691, EC 3.7.1.26). Catalysed by 2,4-didehydro-3-deoxy-L-rhamnonate hydrolase: AX27061_4252.
  Deoxyuridine <=> dUMP. dUMP + H2O <=> Deoxyuridine + Orthophosphate (R02102, EC 3.1.3.5). Catalysed by 5'-nucleotidase: AX27061_5590.
  (R)-Lactaldehyde <=> Methylglyoxal. (R)-Lactaldehyde + NAD+ <=> Methylglyoxal + NADH + H+ (R02527, EC 1.1.1.79). Catalysed by glyoxylate/hydroxypyruvate reductase: AX27061_0031, AX27061_0785.
  3-Oxoacyl-[acyl-carrier protein] <=> (3R)-3-Hydroxyacyl-[acyl-carrier protein]. (3R)-3-Hydroxyacyl-[acyl-carrier protein] + NADP+ <=> 3-Oxoacyl-[acyl-carrier protein] + NADPH + H+ (R02767, EC 1.1.1.100). Catalysed by 3-oxoacyl-[acyl-carrier protein] reductase: AX27061_3937, AX27061_4275, AX27061_5637.
  (3R)-3-Hydroxyacyl-[acyl-carrier protein] <=> trans-2,3-Dehydroacyl-[acyl-carrier protein]. (3R)-3-Hydroxyacyl-[acyl-carrier protein] <=> trans-2,3-Dehydroacyl-[acyl-carrier protein] + H2O (R10208, EC 4.2.1.59). Catalysed by 3-hydroxyacyl-[acyl-carrier-protein] dehydratase: AX27061_2502.
  UDP-N-acetylmuramoyl-L-alanine <=> UDP-N-acetylmuramoyl-L-alanyl-D-glutamate. ATP + UDP-N-acetylmuramoyl-L-alanine + D-Glutamate <=> ADP + Orthophosphate + UDP-N-acetylmuramoyl-L-alanyl-D-glutamate (R02783, EC 6.3.2.9). Catalysed by UDP-N-acetylmuramoylalanine--D-glutamate ligase: AX27061_0814.
  UDPMurNAc(oyl-L-Ala-D-gamma-Glu-L-Lys-D-Ala-D-Ala) <=> MurAc(oyl-L-Ala-D-gamma-Glu-L-Lys-D-Ala-D-Ala)-diphospho-undecaprenol. UDPMurNAc(oyl-L-Ala-D-gamma-Glu-L-Lys-D-Ala-D-Ala) + di-trans,poly-cis-Undecaprenyl phosphate <=> UMP + MurAc(oyl-L-Ala-D-gamma-Glu-L-Lys-D-Ala-D-Ala)-diphospho-undecaprenol (R05629, EC 2.7.8.13). Catalysed by phospho-N-acetylmuramoyl-pentapeptide-transferase: AX27061_0813.
  MurAc(oyl-L-Ala-D-gamma-Glu-L-Lys-D-Ala-D-Ala)-diphospho-undecaprenol <=> Undecaprenyl-diphospho-N-acetylmuramoyl-(N-acetylglucosamine)-L-alanyl-gamma-D-glutamyl-L-lysyl-D-alanyl-D-alanine. MurAc(oyl-L-Ala-D-gamma-Glu-L-Lys-D-Ala-D-Ala)-diphospho-undecaprenol + UDP-N-acetyl-alpha-D-glucosamine <=> Undecaprenyl-diphospho-N-acetylmuramoyl-(N-acetylglucosamine)-L-alanyl-gamma-D-glutamyl-L-lysyl-D-alanyl-D-alanine + UDP (R05662, EC 2.4.1.227). Catalysed by UDP-N-acetylglucosamine--N-acetylmuramyl-(pentapeptide) pyrophosphoryl-undecaprenol N-acetylglucosamine transferase: AX27061_0816.
  3-Mercaptolactate <=> Mercaptopyruvate. 3-Mercaptolactate + NAD+ <=> Mercaptopyruvate + NADH + H+ (R03104, EC 1.1.1.27). Catalysed by L-lactate dehydrogenase: AX27061_5779.
  UDP-N-acetylmuramoyl-L-alanine <=> UDP-N-acetylmuramate. ATP + UDP-N-acetylmuramate + L-Alanine <=> ADP + Orthophosphate + UDP-N-acetylmuramoyl-L-alanine (R03193, EC 6.3.2.8). Catalysed by UDP-N-acetylmuramate--alanine ligase: AX27061_0817.
  4-Trimethylammoniobutanal <=> 4-Trimethylammoniobutanoate. 4-Trimethylammoniobutanal + NAD+ + H2O <=> 4-Trimethylammoniobutanoate + NADH + H+ (R03283, EC 1.2.1.3). Catalysed by aldehyde dehydrogenase (NAD+): AX27061_2344.
  3-(2,3-Dihydroxyphenyl)propanoate <=> 2-Hydroxy-6-oxonona-2,4-diene-1,9-dioate. 3-(2,3-Dihydroxyphenyl)propanoate + Oxygen <=> 2-Hydroxy-6-oxonona-2,4-diene-1,9-dioate (R04376, EC 1.13.11.16). Catalysed by 2,3-dihydroxyphenylpropionate 1,2-dioxygenase: AX27061_4150.
  2-Carboxy-2,5-dihydro-5-oxofuran-2-acetate <=> 2-Oxo-2,3-dihydrofuran-5-acetate. 2-Carboxy-2,5-dihydro-5-oxofuran-2-acetate <=> 2-Oxo-2,3-dihydrofuran-5-acetate + CO2 (R03470, EC 4.1.1.44). Catalysed by 4-carboxymuconolactone decarboxylase: AX27061_1865, AX27061_3555.
  Carbamate <=> Carbamoyl phosphate. ATP + Carbamate <=> ADP + Carbamoyl phosphate (R01395, EC 6.3.5.5). Catalysed by carbamoyl-phosphate synthase large subunit: AX27061_4805; carbamoyl-phosphate synthase small subunit: AX27061_4806.
  Selenophosphoric acid <=> L-Selenocysteinyl-tRNA(Sec). L-Seryl-tRNA(Sec) + Selenophosphoric acid <=> L-Selenocysteinyl-tRNA(Sec) + Orthophosphate (R08219, EC 2.9.1.1). Catalysed by L-seryl-tRNA(Ser) seleniumtransferase: AX27061_0350.
  Glutaminyl-tRNA <=> L-Glutamine. ATP + L-Glutamine + tRNA(Gln) <=> AMP + Diphosphate + Glutaminyl-tRNA (R03652, EC 6.1.1.18). Catalysed by glutaminyl-tRNA synthetase: AX27061_1008.
  2-Hydroxyglutarate <=> 2-Hydroxyglutaryl-CoA. Acetyl-CoA + 2-Hydroxyglutarate <=> Acetate + 2-Hydroxyglutaryl-CoA (R04000, EC 2.8.3.12). Catalysed by glutaconate CoA-transferase, subunit B: AX27061_4372.
  3-Hydroxyisovaleryl-CoA <=> 3-Methylcrotonyl-CoA. 3-Hydroxyisovaleryl-CoA <=> 3-Methylcrotonyl-CoA + H2O (R04137, EC 4.2.1.17). Catalysed by enoyl-CoA hydratase: AX27061_0400; 3-hydroxyacyl-CoA dehydrogenase / enoyl-CoA hydratase / 3-hydroxybutyryl-CoA epimerase: AX27061_4355.
  (2S,3S)-3-Hydroxy-2-methylbutanoyl-CoA <=> 2-Methylacetoacetyl-CoA. (2S,3S)-3-Hydroxy-2-methylbutanoyl-CoA + NAD+ <=> 2-Methylacetoacetyl-CoA + NADH + H+ (R04203, EC 1.1.1.35). Catalysed by 3-hydroxyacyl-CoA dehydrogenase / enoyl-CoA hydratase / 3-hydroxybutyryl-CoA epimerase: AX27061_4355.
  (2S,3S)-3-Hydroxy-2-methylbutanoyl-CoA <=> 2-Methylbut-2-enoyl-CoA. (2S,3S)-3-Hydroxy-2-methylbutanoyl-CoA <=> 2-Methylbut-2-enoyl-CoA + H2O (R04204, EC 4.2.1.17). Catalysed by enoyl-CoA hydratase: AX27061_0400; 3-hydroxyacyl-CoA dehydrogenase / enoyl-CoA hydratase / 3-hydroxybutyryl-CoA epimerase: AX27061_4355.
  2-Methylbut-2-enoyl-CoA <=> (S)-2-Methylbutanoyl-CoA. (S)-2-Methylbutanoyl-CoA + Acceptor <=> 2-Methylbut-2-enoyl-CoA + Reduced acceptor (R03172, EC 1.3.8.1). Catalysed by butyryl-CoA dehydrogenase: AX27061_2597.
  2-Pyrone-4,6-dicarboxylate <=> (1E)-4-Oxobut-1-ene-1,2,4-tricarboxylate. 2-Pyrone-4,6-dicarboxylate + H2O <=> (1E)-4-Oxobut-1-ene-1,2,4-tricarboxylate (R04277, EC 3.1.1.57). Catalysed by 2-pyrone-4,6-dicarboxylate lactonase: AX27061_1863.
  Phenylpropanoate <=> cis-3-(Carboxy-ethyl)-3,5-cyclo-hexadiene-1,2-diol. Phenylpropanoate + Oxygen + NADH + H+ <=> cis-3-(Carboxy-ethyl)-3,5-cyclo-hexadiene-1,2-diol + NAD+ (R06782, EC 1.14.12.19). Catalysed by 3-phenylpropionate/trans-cinnamate dioxygenase ferredoxin reductase component: AX27061_2913.
  5-Hydroxyindoleacetaldehyde <=> 5-Hydroxyindoleacetate. 5-Hydroxyindoleacetaldehyde + NAD+ + H2O <=> 5-Hydroxyindoleacetate + H+ + NADH (R04903, EC 1.2.1.3). Catalysed by aldehyde dehydrogenase (NAD+): AX27061_2344.
  L-Selenocystathionine <=> Selenohomocysteine. L-Selenocystathionine + H2O <=> Selenohomocysteine + Ammonia + Pyruvate (R04941, EC 4.4.1.13). Catalysed by cysteine-S-conjugate beta-lyase: AX27061_0129, AX27061_2947.
  trans-3-Chloroacrylic acid <=> trans-3-Chloroallyl aldehyde. trans-3-Chloroallyl aldehyde + H2O <=> trans-3-Chloroacrylic acid + 2 H+ (R05237, EC 1.2.1.3). Catalysed by aldehyde dehydrogenase (NAD+): AX27061_2344.
  trans-3-Chloroallyl aldehyde <=> trans-3-Chloro-2-propene-1-ol. trans-3-Chloro-2-propene-1-ol + NAD+ <=> trans-3-Chloroallyl aldehyde + NADH + H+ (R05233, EC 1.1.1.1). Catalysed by S-(hydroxymethyl)glutathione dehydrogenase / alcohol dehydrogenase: AX27061_0288.
  cis-3-Chloroacrylic acid <=> cis-3-Chloroallyl aldehyde. cis-3-Chloroallyl aldehyde + H2O <=> cis-3-Chloroacrylic acid + 2 H+ (R05238, EC 1.2.1.3). Catalysed by aldehyde dehydrogenase (NAD+): AX27061_2344.
  cis-3-Chloroallyl aldehyde <=> cis-3-Chloro-2-propene-1-ol. cis-3-Chloro-2-propene-1-ol + NAD+ <=> cis-3-Chloroallyl aldehyde + NADH + H+ (R05234, EC 1.1.1.1). Catalysed by S-(hydroxymethyl)glutathione dehydrogenase / alcohol dehydrogenase: AX27061_0288.
  Chloroacetic acid <=> Chloroacetaldehyde. Chloroacetaldehyde + NAD+ + H2O <=> Chloroacetic acid + NADH + H+ (R05286, EC 1.2.1.3). Catalysed by aldehyde dehydrogenase (NAD+): AX27061_2344.
  Chloroacetic acid <=> Glycolate. Chloroacetic acid + H2O <=> Glycolate + Hydrochloric acid (R05287, EC 3.8.1.2). Catalysed by 2-haloacid dehalogenase: AX27061_4682.
  Fluorene <=> Fluoren-9-ol. Fluorene + Oxygen + NADH + H+ <=> Fluoren-9-ol + NAD+ + H2O (R05422, EC 1.14.12.12, 1.14.12.-). Catalysed by naphthalene 1,2-dioxygenase ferredoxin component: AX27061_0964.
  cis-2-Chloro-4-carboxymethylenebut-2-en-1,4-olide <=> 2-Chloromaleylacetate. cis-2-Chloro-4-carboxymethylenebut-2-en-1,4-olide + H2O <=> 2-Chloromaleylacetate (R05511, EC 3.1.1.45). Catalysed by carboxymethylenebutenolidase: AX27061_0604, AX27061_1696.
  L-Allothreonine <=> Glycine. L-Allothreonine <=> Glycine + Acetaldehyde (R06171, EC 4.1.2.48). Catalysed by threonine aldolase: AX27061_0018, AX27061_1495.
  (R,R)-Tartaric acid <=> 2-Hydroxy-3-oxosuccinate. (R,R)-Tartaric acid + NAD+ <=> 2-Hydroxy-3-oxosuccinate + NADH + H+ (R06180, EC 1.1.1.93). Catalysed by tartrate dehydrogenase/decarboxylase / D-malate dehydrogenase: AX27061_1926, AX27061_4599.
  Anthracene <=> Anthracene-cis-1,2-dihydrodiol. Anthracene + Oxygen + NADH + H+ <=> Anthracene-cis-1,2-dihydrodiol + NAD+ (R07704, EC 1.14.12.12). Catalysed by naphthalene 1,2-dioxygenase ferredoxin component: AX27061_0964.
  (R)-Lipoate <=> Lipoyl-AMP. ATP + (R)-Lipoate <=> Diphosphate + Lipoyl-AMP (R07770, EC 6.3.1.20). Catalysed by lipoate---protein ligase: AX27061_2537.
  3-Fluoro-cis,cis-muconate <=> 4-Fluoromuconolactone (R08116, EC 5.5.1.1). Catalysed by muconate cycloisomerase: AX27061_3047.
  4-Fluoromuconolactone <=> 2-Maleylacetate. 4-Fluoromuconolactone + H2O <=> 2-Maleylacetate + Hydrofluoric acid (R08121, EC 3.1.1.45). Catalysed by carboxymethylenebutenolidase: AX27061_0604, AX27061_1696.
  Biotin sulfoxide <=> Biotin. Biotin sulfoxide + NADPH + H+ <=> Biotin + NADP+ + H2O (R10127, EC 1.-.-.-). Catalysed by biotin/methionine sulfoxide reductase: AX27061_5202.
  (S)-2-Aminobutanoate <=> gamma-L-Glutamyl-L-2-aminobutyrate. ATP + L-Glutamate + (S)-2-Aminobutanoate <=> ADP + Orthophosphate + gamma-L-Glutamyl-L-2-aminobutyrate (R10993, EC 6.3.2.2). Catalysed by glutamate---cysteine ligase: AX27061_0469.
  gamma-L-Glutamyl-L-2-aminobutyrate <=> Ophthalmate. ATP + gamma-L-Glutamyl-L-2-aminobutyrate + Glycine <=> ADP + Orthophosphate + Ophthalmate (R10994, EC 6.3.2.3). Catalysed by glutathione synthase: AX27061_2078.
  (R)-Lipoate <=> Enzyme N6-(lipoyl)lysine. ATP + (R)-Lipoate + [Lipoyl-carrier protein]-L-lysine <=> Protein N6-(lipoyl)lysine + AMP + Diphosphate (R11143, EC 6.3.1.20). Catalysed by lipoate---protein ligase: AX27061_2537.
  (R)-Lipoate <=> Lipoylprotein. ATP + (R)-Lipoate + Glycine cleavage system H <=> Lipoylprotein + AMP + Diphosphate (R12433, EC 6.3.1.20). Catalysed by lipoate---protein ligase: AX27061_2537.
  Dihydrolipoate <=> Dihydrolipoyl-AMP. ATP + Dihydrolipoate <=> Dihydrolipoyl-AMP + Diphosphate (R12434). Catalysed by lipoate---protein ligase: AX27061_2537.
  Pre-alcaligin <=> Alcaligin. Pre-alcaligin + ATP <=> Alcaligin + Diphosphate + AMP (R13592, EC 6.3.2.-). Catalysed by alcaligin synthetase: AX27061_2991.

## Other genes on the map
  AX27061_0178: ubiquinol cytochrome C oxidoreductase, cytochrome C1 subunit [K00413]
  AX27061_0404: ATP synthase A chain [K02108]
  AX27061_0232: Cytochrome c oxidase polypeptide III [K02276; EC 7.1.1.9]
  AX27061_2243: Cytochrome c-type protein NapC [K03532]
  AX27061_2245: Chaperone protein TorD [K03533]
  AX27061_0811: Cell division protein FtsI [K03587; EC 3.4.16.4]
  AX27061_0630: Monofunctional biosynthetic peptidoglycan transglycosylase [K03814; EC 2.4.99.28]
  AX27061_2132: Multimodular transpeptidase-transglycosylase [K05366; EC 2.4.99.28, 3.4.16.4]
  AX27061_5965: Multimodular transpeptidase-transglycosylase [K05366; EC 2.4.99.28, 3.4.16.4]
  AX27061_3889: Penicillin-insensitive transglycosylase/transpeptidase PBP-1C [K05367; EC 2.4.99.28]
  AX27061_5781: Penicillin-binding protein 2 (PBP-2) [K05515; EC 3.4.16.4]
  AX27061_4663: D-alanyl-D-alanine carboxypeptidase [K07258; EC 3.4.16.4]
  AX27061_5885: D-alanyl-D-alanine carboxypeptidase [K07258; EC 3.4.16.4]
  AX27061_4948: D-alanyl-D-alanine carboxypeptidase [K07259; EC 3.4.16.4, 3.4.21.-]
  AX27061_2990: Desferrioxamine E biosynthesis protein DesC / Siderophore synthetase small component, acetyltransferase [K28708; EC 2.3.1.-]

## Modules complete in this genome
  Valine/isoleucine biosynthesis, pyruvate => valine / 2-oxobutanoate => isoleucine (M00019)
  Serine biosynthesis, glycerate-3P => serine (M00020)
  Shikimate pathway, phosphoenolpyruvate + erythrose-4P => chorismate (M00022)
  Tryptophan biosynthesis, chorismate => tryptophan (M00023)
  Phenylalanine biosynthesis, chorismate => phenylpyruvate => phenylalanine (M00024)
  Tyrosine biosynthesis, chorismate => HPP => tyrosine (M00025)
  Histidine biosynthesis, PRPP => histidine (M00026)
  Ornithine biosynthesis, glutamate => ornithine (M00028)
  De novo purine biosynthesis, PRPP + glutamine => IMP (M00048)
  Adenine ribonucleotide biosynthesis, IMP => ADP,ATP (M00049)
  Ectoine biosynthesis, aspartate => ectoine (M00033)
  Leucine degradation, leucine => acetoacetate + acetyl-CoA (M00036)
  beta-Oxidation, acyl-CoA synthesis (M00086)
  ADP-LDmanHep biosynthesis, sedoheptulose-7P => ADP-LDmanHep (M00064)
  Histidine degradation, histidine => N-formiminoglutamate => glutamate (M00045)
  Succinate dehydrogenase, prokaryotes (M00149)
  Citrate cycle, first carbon oxidation, oxaloacetate => 2-oxoglutarate (M00010)
  Citrate cycle, second carbon oxidation, 2-oxoglutarate => oxaloacetate (M00011)
  Glyoxylate cycle (M00012)
  Glycolysis, core module involving three-carbon compounds (M00002)
  Gluconeogenesis, oxaloacetate => fructose-6P (M00003)
  Ubiquinone biosynthesis, prokaryotes, chorismate (+ polyprenyl-PP) => ubiquinol (M00117)
  Glutathione biosynthesis, glutamate => glutathione (M00118)
  Pantothenate biosynthesis, valine/L-aspartate => pantothenate (M00119)
  Pentose phosphate pathway, non-oxidative phase, fructose-6P => ribose-5P (M00007)
  Citrate cycle (TCA cycle, Krebs cycle) (M00009)
  Lysine biosynthesis, succinyl-DAP pathway, aspartate => lysine (M00016)
  Coenzyme A biosynthesis, pantothenate => CoA (M00120)
  Heme biosynthesis, plants and bacteria, glutamate => heme (M00121)
  Biotin biosynthesis, pimeloyl-ACP/CoA => biotin (M00123)
  Assimilatory sulfate reduction, sulfate => H2S (M00176)
  Cytochrome bc1 complex respiratory unit (M00151)
  Cytochrome c oxidase, prokaryotes (M00155)
  Galactonate degradation, De Ley-Doudoroff pathway, galactonate => glycerate-3P (M00552)
  Glycine cleavage system (M00621)
  Dissimilatory nitrate reduction, nitrate => ammonia (M00530)
  Isoleucine biosynthesis, threonine => 2-oxobutanoate => isoleucine (M00570)
  Pimeloyl-ACP biosynthesis, BioC-BioH pathway, malonyl-ACP => pimeloyl-ACP (M00572)
  F-type ATPase, prokaryotes and chloroplasts (M00157)
  Phosphate acetyltransferase-acetate kinase pathway, acetyl-CoA => acetate (M00579)
  Leucine biosynthesis, 2-oxoisovalerate => 2-oxoisocaproate (M00432)
  Fatty acid biosynthesis, elongation (M00083)
  CAM (Crassulacean acid metabolism), dark (M00168)
  Pyruvate oxidation, pyruvate => acetyl-CoA (M00307)
  beta-Oxidation (M00087)
  dTDP-L-Rha biosynthesis, Glc-1P => dTDP-L-Rha (M00793)
  Proline degradation, proline => glutamate (M00970)
  UDP-GlcNAc biosynthesis, prokaryotes, Fru-6P => UDP-GlcNAc (M00909)
  UDP-MurNAc biosynthesis, Fru-6P => UDP-MurNAc (M00995)
  PreQ1 biosynthesis, GTP => 7-Aminomethyl-7-deazaguanine (M00988)
  UDP-MurNAc biosynthesis, anhMurNAc => UDP-MurNAc (M00996)
  Methylcitrate cycle (M00982)
  GDP-Man biosynthesis, Fru-6P => GDP-Man (M01000)

## Related pathways
  Glycolysis / Gluconeogenesis; Citrate cycle (TCA cycle); Pentose phosphate pathway; Pentose and glucuronate interconversions; Fructose and mannose metabolism; Galactose metabolism; Ascorbate and aldarate metabolism; Fatty acid biosynthesis; Fatty acid degradation; Steroid biosynthesis; Ubiquinone and other terpenoid-quinone biosynthesis; Oxidative phosphorylation; Arginine biosynthesis; Purine metabolism; Pyrimidine metabolism; Alanine, aspartate and glutamate metabolism; Glycine, serine and threonine metabolism; Monobactam biosynthesis; Cysteine and methionine metabolism; Valine, leucine and isoleucine degradation; Valine, leucine and isoleucine biosynthesis; Lysine biosynthesis; Lysine degradation; Penicillin and cephalosporin biosynthesis; Arginine and proline metabolism; Carbapenem biosynthesis; Histidine metabolism; Tyrosine metabolism; Phenylalanine metabolism; Chlorocyclohexane and chlorobenzene degradation; Benzoate degradation; Fluorobenzoate degradation; Tryptophan metabolism; Phenylalanine, tyrosine and tryptophan biosynthesis; Novobiocin biosynthesis; Phenazine biosynthesis; beta-Alanine metabolism; Taurine and hypotaurine metabolism; Phosphonate and phosphinate metabolism; Selenocompound metabolism; Cyanoamino acid metabolism; D-Amino acid metabolism; Glutathione metabolism; Starch and sucrose metabolism; Amino sugar and nucleotide sugar metabolism; Streptomycin biosynthesis; Polyketide sugar unit biosynthesis; Acarbose and validamycin biosynthesis; Lipopolysaccharide biosynthesis; O-Antigen nucleotide sugar biosynthesis; Exopolysaccharide biosynthesis; Peptidoglycan biosynthesis; Teichoic acid biosynthesis; Glycerolipid metabolism; Inositol phosphate metabolism; Glycerophospholipid metabolism; Ether lipid metabolism; alpha-Linolenic acid metabolism; Pyruvate metabolism; Xylene degradation; Toluene degradation; Polycyclic aromatic hydrocarbon degradation; Chloroalkane and chloroalkene degradation; Naphthalene degradation; Aminobenzoate degradation; Glyoxylate and dicarboxylate metabolism; Propanoate metabolism; Ethylbenzene degradation; Styrene degradation; Butanoate metabolism; C5-Branched dibasic acid metabolism; One carbon pool by folate; Methane metabolism; Thiamine metabolism; Riboflavin metabolism; Vitamin B6 metabolism; Nicotinate and nicotinamide metabolism; Pantothenate and CoA biosynthesis; Biotin metabolism; Lipoic acid metabolism; Folate biosynthesis; Atrazine degradation; Porphyrin metabolism; Terpenoid backbone biosynthesis; Carotenoid biosynthesis; Pinene, camphor and geraniol degradation; Nitrogen metabolism; Sulfur metabolism; Caprolactam degradation; Biosynthesis of various antibiotics; Biosynthesis of various plant secondary metabolites; Biosynthesis of unsaturated fatty acids; Biosynthesis of siderophore group nonribosomal peptides
